One subsystem of 749219.3 (emmamglass/PATHGENN), a genome-scale metabolic model of Moraxella catarrhalis RH4: 7 reactions and 12 genes.
The model file names no subsystems; reactions are grouped by the subsystem or pathway that their identifiers have in BiGG, VMH, KEGG or MetaCyc, so a group may be only a fragment of its pathway.
Gene identifiers with a prefix, such as amc:MADE_1001325, appear to be sequence matches in KEGG and can belong to other species.

1. Nitrile aminohydrolase, EC 3.5.5.1, 3.5.5.2, 3.5.5.5
   R-CN + 2 H2O <=> NH3 + Carboxylic acid  (cytosol)
   Genes: amc:MADE_1001325

2. reduced ferredoxin:dinitrogen oxidoreductase (ATP-hydrolysing), EC 1.18.6.1
   N2 + 8 Reducedferredoxin + 16 H2O + 16 ATP <=> 8 Oxidizedferredoxin + H2 + 16 ADP + 16 Phosphate + 2 NH3 + 6 H+  (cytosol)
   Genes: cbe:Cbei_1999 or dku:Desku_2205 or pdu:PDUR_13315

3. ATP:carbamate phosphotransferase, EC 2.7.2.2
   Carbamate + ATP <=> ADP + Carbamoylphosphate  (cytosol)
   Genes: mct:MCR_1119 or haxi:HAALTHF_04080n or mct:MCR_1126

4. Nitrite Reductase (No-Forming), EC 1.7.2.1
   H+ + Nitrite + Cytochrome c2+ <=> NO + H2O + Cytochrome c3+  (cytosol)
   Genes: put:PT7_3282 or mct:MCR_0135

5. ammonia:ferricytochrome-c oxidoreductase, EC 1.7.2.2
   2 H2O + NH3 + 6 Cytochrome c3+ <=> 7 H+ + Nitrite + 6 Cytochrome c2+  (cytosol)
   Genes: prag:EKN56_20175 or cyo:CD187_22175

6. Nitric-Oxide:Oxidized Azurin Oxidoreductase, EC 1.7.2.1
   Oxidized azurin + H2O + NO <=> Reduced azurin + H+ + Nitrite  (cytosol)
   Genes: put:PT7_3282 or mct:MCR_0135

7. ammonium-hydroxide:NADP+ oxidoreductase, EC 1.7.1.4
   3 NADH + 4 H+ + Nitrite => NH4OH + H2O + 3 NAD  (cytosol)
   Genes: aprs:BI364_15200

Subsystem: Nitrogen metabolism